factor 430 biosynthesis in Klebsiella pneumoniae subsp. pneumoniae HS11286
Subsystem of Klebsiella_pneumoniae_subsp._pneumoniae_HS11286_Metacyc (JunGeng/Microbiota-D3), a genome-scale metabolic model of Klebsiella pneumoniae subsp. pneumoniae HS11286. It holds 3 reactions and 2 genes.

1. uroporphyrinogen-III C-methyltransferase;uroporphyrin-III (C2)-methyltransferase;S-adenosyl-L-methionine:uroporphyrinogen-III C-methyltransferase;uroporphyrinogen-III (C2)-methyltransferase (UROPORIIIMETHYLTRANSA-RXN)
   S-Adenosyl-L-methionine + uroporphyrinogen-III -> S-adenosyl-L-homocysteine + precorrin-1 + H+  (system)
   Genes: KPHS_41900 [YP_005228490.1] or KPHS_49060 [YP_005229206.1]

2. uroporphyrinogen-III (C7)-methyltransferase;uroporphyrin-III (C7)-methyltransferase;precorrin-1 C-methyltransferase;S-adenosyl-L-methionine:precorrin-1 C-methyltransferase (RXN-8675)
   precorrin-1 + S-Adenosyl-L-methionine -> S-adenosyl-L-homocysteine + precorrin-2  (system)
   Genes: KPHS_41900 [YP_005228490.1] or KPHS_49060 [YP_005229206.1]

3. precorrin-2 dehydrogenase (DIMETHUROPORDEHYDROG-RXN), EC 1.3.1.76
   precorrin-2 + NAD+ -> NADH + 2 H+ + sirohydrochlorin  (system)
   Genes: KPHS_41900 [YP_005228490.1] or KPHS_49060 [YP_005229206.1]